One subsystem of Path2Models BMID000000140237, a genome-scale metabolic model of Campylobacter jejuni subsp. jejuni serotype HS:41 (strain ICDCCJ07001): 24 reactions and 36 genes.
The model assigns no subsystems; reactions are grouped by the KEGG pathway of their KEGG reaction, so a group may be only a fragment of its pathway. Arrows are two-way because the pipeline did not curate directions.

1. Succinate:CoA ligase (ADP-forming), EC 6.2.1.4, 6.2.1.5
   ADP + phosphate + succinyl-CoA(5-) ⇌ CoA + succinate(2-) + ATP  (intracellular)
   Genes: ICDCCJ_480 or ICDCCJ_481
   KEGG R00405

2. Succinate:(acceptor) oxidoreductase, EC 1.3.5.1, 1.3.99.1
   H(+) + succinate(2-) + FAD ⇌ H(+) + FADH2 + fumarate(2-)  (intracellular)
   Genes: ICDCCJ_372 or ICDCCJ_373 or ICDCCJ_374 or ICDCCJ_403 or ICDCCJ_404
   KEGG R00408

3. (S)-malate hydro-lyase (fumarate-forming), EC 4.2.1.2
   H2O + fumarate(2-) ⇌ (S)-malate  (intracellular)
   Genes: ICDCCJ_1300
   KEGG R01082

4. (S)-malate:NAD+ oxidoreductase, EC 1.1.1.299, 1.1.1.37, 1.1.1.38
   H(+) + NADH(2-) + oxaloacetate ⇌ NAD(+) + (S)-malate  (intracellular)
   Genes: ICDCCJ_479
   KEGG R00342

5. succinyl-CoA:malate CoA-transferase, EC 2.8.3.-
   succinyl-CoA(5-) + (S)-malate ⇌ (S)-malyl-CoA + succinate(2-)  (intracellular)
   Genes: ICDCCJ_480 or ICDCCJ_481
   KEGG R00406

6. 5-methyltetrahydrofolate:NAD+ oxidoreductase, EC 1.5.1.20
   H(+) + NADH(2-) + (6R)-5,10-methylenetetrahydrofolate ⇌ 5-methyltetrahydrofolate(2-) + NAD(+)  (intracellular)
   Genes: ICDCCJ_1154
   KEGG R07168

7. isocitrate hydro-lyase (cis-aconitate-forming), EC 4.2.1.3
   H2O + cis-aconitate(3-) ⇌ isocitrate(3-)  (intracellular)
   Genes: ICDCCJ_804
   KEGG R01900

8. Isocitrate:NADP+ oxidoreductase (decarboxylating), EC 1.1.1.42
   CO(2) + 2-oxoglutarate + NADPH ⇌ NADP(+) + isocitrate(3-)  (intracellular)
   Genes: ICDCCJ_478
   KEGG R00267

9. 5,10-methylenetetrahydrofolate:NADP+ oxidoreductase, EC 1.5.1.5
   (6R)-5,10-methylenetetrahydrofolate + NADP(+) ⇌ (6R)-5,10-methenyltetrahydrofolate + NADPH  (intracellular)
   Genes: ICDCCJ_820
   KEGG R01220

10. 5,10-Methenyltetrahydrofolate 5-hydrolase (decyclizing), EC 3.5.4.9, 6.3.4.3
   H2O + (6R)-5,10-methenyltetrahydrofolate ⇌ H(+) + 10-formyltetrahydrofolate(2-)  (intracellular)
   Genes: ICDCCJ_820
   KEGG R01655

11. Formate:tetrahydrofolate ligase (ADP-forming), EC 3.5.4.9, 6.3.4.3
   ATP + formate + (6S)-5,6,7,8-tetrahydrofolate ⇌ 10-formyltetrahydrofolate(2-) + ADP + phosphate  (intracellular)
   Genes: ICDCCJ_180 or ICDCCJ_918
   KEGG R00943

12. formate:NADP+ oxidoreductase, EC 1.2.1.2, 1.2.1.43
   formate + NADP(+) ⇌ CO(2) + NADPH  (intracellular)
   Genes: ICDCCJ_1435 or ICDCCJ_1436 or ICDCCJ_1437 or ICDCCJ_1438
   KEGG R00134

13. 2-oxoglutarate:ferredoxin oxidoreductase (decarboxylating), EC 1.2.7.3
   2 H(+) + CO(2) + 2 reduced ferredoxin + succinyl-CoA(5-) ⇌ CoA + 2 oxidized ferredoxin + 2-oxoglutarate  (intracellular)
   Genes: ICDCCJ_482 or ICDCCJ_483 or ICDCCJ_484 or ICDCCJ_485
   KEGG R01197

14. pyruvate:ferredoxin 2-oxidoreductase (CoA-acetylating), EC 1.2.7.-, 1.2.7.1
   H(+) + CO(2) + reduced ferredoxin + acetyl-CoA(4-) ⇌ CoA + oxidized ferredoxin + pyruvate  (intracellular)
   Genes: ICDCCJ_1406
   KEGG R01196

15. Pyruvate:carbon-dioxide ligase (ADP-forming), EC 6.4.1.1
   pyruvate + ATP + bicarbonate ⇌ H(+) + oxaloacetate + ADP + phosphate  (intracellular)
   Genes: ICDCCJ_885
   KEGG R00344

16. acetyl-CoA:oxaloacetate C-acetyltransferase [(pro-S)-carboxymethyl-forming, ADP-phosphorylating], EC 2.3.3.8, 4.1.3.6
   CoA + citrate + ATP ⇌ acetyl-CoA(4-) + oxaloacetate + ADP + phosphate  (intracellular)
   Genes: ICDCCJ_1590
   KEGG R00352

17. Acetate:CoA ligase (AMP-forming), EC 6.2.1.1
   diphosphate(3-) + AMP + acetyl-CoA(4-) ⇌ CoA + acetate + ATP  (intracellular)
   Genes: ICDCCJ_1456
   KEGG R00235

18. ATP:acetate phosphotransferase, EC 2.7.2.1, 2.7.2.15
   acetyl phosphate(2-) + ADP ⇌ acetate + ATP  (intracellular)
   Genes: ICDCCJ_626
   KEGG R00315

19. acetyl-CoA:phosphate acetyltransferase, EC 2.3.1.8
   CoA + acetyl phosphate(2-) ⇌ acetyl-CoA(4-) + phosphate  (intracellular)
   Genes: ICDCCJ_625
   KEGG R00230

20. Acetyl-CoA:carbon-dioxide ligase (ADP-forming), EC 6.4.1.2
   H(+) + malonyl-CoA(5-) + ADP + phosphate ⇌ acetyl-CoA(4-) + ATP + bicarbonate  (intracellular)
   Genes: ICDCCJ_120 or ICDCCJ_1238 or ICDCCJ_1239 or ICDCCJ_408
   KEGG R00742

21. phosphate:oxaloacetate carboxy-lyase (adding phosphate;phosphoenolpyruvate-forming), EC 4.1.1.31
   H(+) + oxaloacetate + phosphate ⇌ CO(2) + H2O + phosphoenolpyruvate  (intracellular)
   Genes: ICDCCJ_884
   KEGG R00345

22. ATP:pyruvate,water phosphotransferase, EC 2.7.9.2
   H2O + pyruvate + ATP ⇌ 2 H(+) + AMP + phosphoenolpyruvate + phosphate  (intracellular)
   Genes: ICDCCJ_359
   KEGG R00199

23. citrate hydro-lyase (cis-aconitate-forming), EC 4.2.1.3, 4.2.1.4
   H2O + cis-aconitate(3-) ⇌ citrate  (intracellular)
   Genes: ICDCCJ_804
   KEGG R01325

24. Methylmalonyl-CoA epimerase, EC 5.1.99.1
   (R)-methylmalonyl-CoA(5-) ⇌ (S)-methylmalonyl-CoA(5-)  (intracellular)
   Genes: ICDCCJ_1246
   KEGG R02765

Genes: ICDCCJ_1456, ICDCCJ_482, ICDCCJ_483, ICDCCJ_484, ICDCCJ_485, ICDCCJ_480, ICDCCJ_481, ICDCCJ_1300, ICDCCJ_804, ICDCCJ_479, ICDCCJ_885, ICDCCJ_1246, ICDCCJ_625, ICDCCJ_626, ICDCCJ_478, ICDCCJ_120, ICDCCJ_1238, ICDCCJ_1239, ICDCCJ_408, ICDCCJ_372, ICDCCJ_373, ICDCCJ_374, ICDCCJ_403, ICDCCJ_404, ICDCCJ_1154, ICDCCJ_820, ICDCCJ_180, ICDCCJ_918, ICDCCJ_1590, ICDCCJ_884, ICDCCJ_359, ICDCCJ_1406, ICDCCJ_1435, ICDCCJ_1436, ICDCCJ_1437, ICDCCJ_1438

Subsystem: Carbon fixation pathways in prokaryotes